EMBL GEMs Collinsella ihuae GD8: Methionine Metabolism
Organism: Collinsella ihuae GD8
10 reactions and 7 genes.
The model file names no subsystems; reactions are grouped by the subsystem or pathway that their identifiers have in BiGG, VMH, KEGG or MetaCyc, so a group may be only a fragment of its pathway.

1. S-adenosylhomocysteine nucleosidase (AHCYSNS), EC 3.2.2.9
   S-Adenosyl-L-homocysteine + H2O => Adenine + S-Ribosyl-L-homocysteine  (cytosol)
   Genes: WP_066828690.1

2. S-ribosylhomocysteine cleavage enzyme (RHCCE), EC 4.4.1.21
   S-Ribosyl-L-homocysteine => 4,5-dihydroxy-2,3-pentanedione + L-Homocysteine  (cytosol)
   Genes: WP_066830007.1

3. 4,5-dihydroxy-2,3-pentanedione cyclization (spontaneous) (DHPTDCs)
   4,5-dihydroxy-2,3-pentanedione => H2O + 4-hydroxy-5-methyl-3(2H)-furanone  (cytosol)
   Genes: none (spontaneous)

4. Methionine synthase (METS), EC 2.1.1.13
   5-Methyltetrahydrofolate + L-Homocysteine => H+ + L-Methionine + 5,6,7,8-Tetrahydrofolate  (cytosol)
   Genes: WP_066829940.1

5. Methionine adenosyltransferase (METAT), EC 2.5.1.6
   ATP + H2O + L-Methionine => S-Adenosyl-L-methionine + Phosphate + Diphosphate  (cytosol)
   Genes: WP_066832490.1

6. Homoserine O trans acetylase (HSERTA), EC 2.3.1.31
   Acetyl-CoA + L-Homoserine <=> CoA + O Acetyl L homoserine  (cytosol)
   Genes: WP_066831738.1

7. O acetylhomoserine  thiol  lyase (AHSERL2), EC 2.5.1.49
   Hydrogen sulfide + O Acetyl L homoserine => Acetate + H+ + L-Homocysteine  (cytosol)
   Genes: WP_066832964.1

8. Homoserine O-succinyltransferase (HSST), EC 2.3.1.46
   L-Homoserine + Succinyl-CoA => CoA + O-Succinyl-L-homoserine  (cytosol)
   Genes: WP_066831738.1

9. O-succinylhomoserine lyase (L-cysteine) (SHSL1), EC 2.5.1.48
   L-Cysteine + O-Succinyl-L-homoserine => L-Cystathionine + H+ + Succinate  (cytosol)

10. Cystathionine b-lyase (CYSTL), EC 4.4.1.8
   L-Cystathionine + H2O => L-Homocysteine + Ammonium + Pyruvate  (cytosol)
   Genes: WP_066834064.1